Tryptophan metabolism in Citrobacter sp A1
Subsystem of AGORA2 Citrobacter sp A1, a genome-scale metabolic model of Citrobacter sp A1, version 2.01. It holds 10 reactions and 11 genes.

reaction | equation | compartment | EC | gene rule | PMID
Acetyl Coenzyme A C-Acetyltransferase | 2 Acetyl-CoA <=> Acetoacetyl-CoA + CoA | cytosol | 2.3.1.9 | (WYG_RS07440 or WYG_RS07700 or WYG_RS12325) or (WYG_RS20120 or WYG_RS07700 or WYG_RS12325 or WYG_RS02525 or WYG_RS07440) | -
anthranilate synthase | chorismate + L-glutamine => anthranilate + L-glutamate + H+ + Pyruvate | cytosol | 4.1.3.27 | WYG_RS11420 and WYG_RS11425 | -
anthranilate phosphoribosyltransferase | anthranilate + 5-Phospho-alpha-D-ribose 1-diphosphate => Diphosphate + N-(5-Phospho-D-ribosyl)anthranilate | cytosol | 2.4.2.18 | WYG_RS11420 | -
phosphoribosylanthranilate isomerase | N-(5-Phospho-D-ribosyl)anthranilate <=> 1-(2-Carboxyphenylamino)-1-deoxy-D-ribulose 5-phosphate | cytosol | 5.3.1.24 | WYG_RS11415 | -
indole-3-glycerol-phosphate synthase | 1-(2-Carboxyphenylamino)-1-deoxy-D-ribulose 5-phosphate + H+ => C-(3-Indolyl)-glycerol 3-phosphate + CO2 + H2O | cytosol | 4.1.1.48 | WYG_RS11415 | -
tryptophan synthase (indoleglycerol phosphate) | C-(3-Indolyl)-glycerol 3-phosphate + L-serine => Glyceraldehyde 3-phosphate + H2O + L-tryptophan | cytosol | 4.2.1.20 | WYG_RS11410 and WYG_RS11405 | -
(1S,2R)-1-C-(indol-3-yl)glycerol 3-phosphate | C-(3-Indolyl)-glycerol 3-phosphate <=> Glyceraldehyde 3-phosphate + Indole | cytosol | 4.2.1.20 | WYG_RS11410 and WYG_RS11405 | -
tryptophan synthase (indole) | Indole + L-serine => H2O + L-tryptophan | cytosol | 4.2.1.122, 4.2.1.20 | WYG_RS11405 and WYG_RS11410 | -
Tryptophanase (L-tryptophan) irreversible | H2O + L-tryptophan => Indole + Ammonium + Pyruvate | cytosol | - | WYG_RS12660 | -
anthranilate synthase 2 | chorismate + Ammonium => anthranilate + H2O + H+ + Pyruvate | cytosol | 4.1.3.27 | WYG_RS11420 and WYG_RS11425 | -

Genes: WYG_RS07440, WYG_RS07700, WYG_RS12325, WYG_RS20120, WYG_RS02525, WYG_RS11420, WYG_RS11425, WYG_RS11415, WYG_RS12660, WYG_RS11410, WYG_RS11405